Cardiolipin Biosynthesis CL(14:0/17:0/23:0/23:0) (SMP0200398, PW202091)

Organism: Homo sapiens
Category: Metabolic

Summary
Cardiolipin (CL) is an important component of the inner mitochondrial membrane where it constitutes about 20% of the total lipid composition. It is essential for the optimal function of numerous enzymes that are involved in mitochondrial energy metabolism (Wikipedia). Cardiolipin biosynthesis occurs mainly in the mitochondria, but there also exists an alternative synthesis route for CDP-diacylglycerol that takes place in the endoplasmic reticulum. This second route may supplement this pathway. All membrane-localized enzymes are coloured dark green in the image. First, dihydroxyacetone phosphate (or glycerone phosphate) from glycolysis is used by the cytosolic enzyme glycerol-3-phosphate dehydrogenase [NAD(+)] to synthesize sn-glycerol 3-phosphate. Second, the mitochondrial outer membrane enzyme glycerol-3-phosphate acyltransferase esterifies an acyl-group to the sn-1 position of sn-glycerol 3-phosphate to form 1-acyl-sn-glycerol 3-phosphate (lysophosphatidic acid or LPA). Third, the enzyme 1-acyl-sn-glycerol-3-phosphate acyltransferase converts LPA into phosphatidic acid (PA or 1,2-diacyl-sn-glycerol 3-phosphate) by esterifying an acyl-group to the sn-2 position of the glycerol backbone. PA is then transferred to the inner mitochondrial membrane to continue cardiolipin synthesis. Fourth, magnesium-dependent phosphatidate cytidylyltransferase catalyzes the conversion of PA into CDP-diacylglycerol. Fifth, CDP-diacylglycerol--glycerol-3-phosphate 3-phosphatidyltransferase synthesizes phosphatidylglycerophosphate (PGP). Sixth, phosphatidylglycerophosphatase and protein-tyrosine phosphatase dephosphorylates PGP to form phosphatidylglycerol (PG). Last, cardiolipin synthase catalyzes the synthesis of cardiolipin by transferring a phosphatidyl group from a second CDP-diacylglycerol to PG. It requires a divalent metal cation cofactor.

References
PMID 16678169, PMID 21173190, PMID 22409430, PMID 18238778, PMID 16460752, PMID 24549054, PMID 7772607, PMID 14702039, PMID 17974005